Lreu_ra_te (Lactobacillus_reuteri_MM41A_GEM): Pentose phosphate pathway
Organism: Model Exported from COBRA Toolbox
7 reactions and 7 genes.
The model file names no subsystems; reactions are grouped by the subsystem or pathway that their identifiers have in BiGG, VMH, KEGG or MetaCyc, so a group may be only a fragment of its pathway.

reaction | equation | compartment | EC | gene rule | PMID
G6PDH2r: glucose 6-phosphate dehydrogenase | NADP+ + D-Glucose 6-phosphate <-> H+ + NADPH + 6-phospho-D-glucono-1,5-lactone | cytosol | 1.1.1.363, 1.1.1.49 | MBLCLPDI_01921 | -
PGL: 6 phosphogluconolactonase | H2O + 6-phospho-D-glucono-1,5-lactone -> H+ + 6-Phospho-D-gluconate | cytosol | 3.1.1.31 | MBLCLPDI_00660 | -
GND: phosphogluconate dehydrogenase | NADP+ + 6-Phospho-D-gluconate -> CO2 + NADPH + D-Ribulose 5-phosphate | cytosol | 1.1.1.351, 1.1.1.44 | MBLCLPDI_01922 | -
RPE: ribulose 5 phosphate 3 epimerase | D-Ribulose 5-phosphate <-> D-Xylulose 5-phosphate | cytosol | 5.1.3.1 | MBLCLPDI_01299 | -
PKL: phosphoketolase | phosphate + D-Xylulose 5-phosphate <-> H2O + Acetyl phosphate + Glyceraldehyde 3-phosphate | cytosol | - | MBLCLPDI_01842 and MBLCLPDI_01842 | -
RPI: ribose 5 phosphate isomerase | alpha-D-Ribose 5-phosphate <-> D-Ribulose 5-phosphate | cytosol | 5.3.1.6 | MBLCLPDI_00325 | -
G6PI: Glucose 6 phosphate isomerase | D-Glucose 6-phosphate <-> beta-D-glucose 6-phosphate | cytosol | 5.1.3.15, 5.3.1.9 | MBLCLPDI_00462 | -